sucrose degradation II (sucrose synthase) in an organism or community that the file does not name
Subsystem of A_muciniphila_BAA835 (cumbof/muODE), a genome-scale metabolic model of an organism or community that the file does not name. It holds 9 reactions and 2 genes.

1. alpha-D-Glucose 1-phosphate 1,6-phosphomutase, EC 5.4.2.2
   Glucose-1-phosphate <=> D-glucose-6-phosphate  (cytosol)
   Genes: NC_010655_1_156

2. D-glucose-6-phosphate aldose-ketose-isomerase, EC 5.3.1.9
   D-glucose-6-phosphate <=> D-fructose-6-phosphate  (cytosol)
   Genes: NC_010655_1_1985

3. beta-D-Glucose 6-phosphate ketol-isomerase, EC 5.3.1.9
   beta-D-Glucose 6-phosphate <=> D-fructose-6-phosphate  (cytosol)
   Genes: NC_010655_1_1985

4. alpha-D-Glucose 6-phosphate ketol-isomerase, EC 5.3.1.9
   D-glucose-6-phosphate <=> beta-D-Glucose 6-phosphate  (cytosol)
   Genes: NC_010655_1_1985

5. alpha-D-glucose 1,6-phosphomutase, EC 5.4.2.2
   Glucose-1-phosphate <=> beta-D-Glucose 6-phosphate  (cytosol)
   Genes: NC_010655_1_156

6. D-Ribose 1,5-phosphomutase, EC 5.4.2.2
   Ribose 1-phosphate <=> ribose-5-phosphate  (cytosol)
   Genes: NC_010655_1_156

7. alpha-D-Hexose 1-phosphate 1,6-phosphomutase, EC 5.4.2.2
   alpha-D-Hexose 1-phosphate <=> alpha-D-Hexose 6-phosphate  (cytosol)
   Genes: NC_010655_1_156

8. D-Ribose 1,5-phosphomutase, EC 5.4.2.2
   Ribose 1-phosphate <=> alpha-D-Ribose 5-phosphate  (cytosol)
   Genes: NC_010655_1_156

9. alpha-D-Glucose 6-phosphate ketol-isomerase, EC 5.3.1.9
   6-O-phosphonato-alpha-D-glucopyranose <=> 6-O-phosphonato-beta-D-fructofuranose  (cytosol)
   Genes: NC_010655_1_1985